Propanoate metabolism in Coxiella burnetii RSA 493
Subsystem of KBase model GCF_000007765.1, a genome-scale metabolic model of Coxiella burnetii RSA 493. It holds 11 reactions and 8 genes.
The model file names no subsystems; reactions are grouped by the subsystem or pathway that their identifiers have in BiGG, VMH, KEGG or MetaCyc, so a group may be only a fragment of its pathway.

1. 2-Methyl-3-oxopropanoate:NAD+ oxidoreductase (CoA-propanoylating), EC 1.2.1.27
   NAD + CoA + 3-Oxo-2-methylpropanoate <=> NADH + CO2 + Propionyl-CoA  (cytosol)
   Genes: mmsA [CBU_0927]

2. propanoyl-CoA:oxaloacetate C-propanoyltransferase (thioester-hydrolysing, 1-carboxyethyl-forming), EC 2.3.3.5, 4.1.3.31
   CoA + H+ + 2-Methylcitrate <=> H2O + Oxaloacetate + Propionyl-CoA  (cytosol)
   Genes: prpC [CBU_0772]

3. Propanoate:CoA ligase (ADP-forming), EC 6.2.1.13
   ATP + CoA + Propionate <=> ADP + Phosphate + Propionyl-CoA  (cytosol)
   Genes: CBU_0766 and CBU_1315a

4. propanoyl-CoA:formate C-propanoyltransferase, EC 2.3.1.-, 2.3.1.54
   Formate + Propionyl-CoA => CoA + 2-Oxobutyrate  (cytosol)

5. (2S,3R)-3-hydroxybutane-1,2,3-tricarboxylate pyruvate-lyase (succinate-forming), EC 4.1.3.30
   Methylisocitrate <=> Pyruvate + Succinate  (cytosol)
   Genes: prpB [CBU_0771]

6. glycerone-phosphate phosphate-lyase (methylglyoxal-forming), EC 4.2.3.3
   Glycerone-phosphate => Phosphate + 2-Oxopropanal  (cytosol)
   Genes: mgsA [CBU_0853]

7. ATP:propanoate adenylyltransferase, EC 6.2.1.1, 6.2.1.17
   PPi + Propionyladenylate => ATP + Propionate  (cytosol)
   Genes: CBU_1315a

8. Propionyladenylate:CoA propionyltransferase, EC 6.2.1.1, 6.2.1.17
   CoA + Propionyladenylate => AMP + H+ + Propionyl-CoA  (cytosol)
   Genes: CBU_1315a

9. 2-Hydroxybutane-1,2,3-tricarboxylate hydro-lyase, EC 4.2.1.79
   2-Methylcitrate <=> H2O + cis-2-Methylaconitate  (cytosol)
   Genes: prpD [CBU_0912]

10. (2S,3R)-3-Hydroxybutane-1,2,3-tricarboxylate hydro-lyase, EC 4.2.1.99
   Methylisocitrate <=> H2O + cis-2-Methylaconitate  (cytosol)
   Genes: acnA [CBU_1720]

11. Acetoacetyl-CoA:acetate CoA-transferase, EC 2.8.3.-, 2.8.3.8
   Acetate + Acetoacetyl-CoA => Acetyl-CoA + Acetoacetate  (cytosol)